Riboflavin metabolism in Pediococcus claussenii (strain ATCC BAA-344 / DSM 14800 / JCM 18046 / KCTC 3811 / P06)
Subsystem of Path2Models BMID000000140921, a genome-scale metabolic model of Pediococcus claussenii (strain ATCC BAA-344 / DSM 14800 / JCM 18046 / KCTC 3811 / P06). It holds 3 reactions and 1 gene.
The model assigns no subsystems; reactions are grouped by the KEGG pathway of their KEGG reaction, so a group may be only a fragment of its pathway. Arrows are two-way because the pipeline did not curate directions.

1. ATP:FMN adenylyltransferase, EC 2.7.7.2
   H(+) + ATP + flavin mononucleotide <=> diphosphate(3-) + FAD  (intracellular)
   Genes: PECL_977
   KEGG R00161

2. ATP:riboflavin 5'-phosphotransferase, EC 2.7.1.26
   H(+) + flavin mononucleotide + ADP <=> riboflavin + ATP  (intracellular)
   Genes: PECL_977
   KEGG R00549

3. CTP:riboflavin 5'-phosphotransferase, EC 2.7.1.161
   H(+) + CDP + flavin mononucleotide <=> riboflavin + CTP(3-)  (intracellular)
   Genes: PECL_977
   KEGG R08574